One subsystem of m9-EX_glc__D_e:10.0-EX_gly_e:3.33Context_Model (extrevaro/e-merlin), a genome-scale metabolic model of Escherichia coli str. K-12 substr. MG1655: 16 reactions and 15 genes.
The model file names no subsystems; reactions are grouped by the subsystem or pathway that their identifiers have in BiGG, VMH, KEGG or MetaCyc, so a group may be only a fragment of its pathway.

reaction | equation | compartment | EC | gene rule | PMID
Dihydroxy-acid dehydratase (2,3-dihydroxy-3-methylbutanoate) | (R)-2,3-Dihydroxy-3-methylbutanoate => 3-Methyl-2-oxobutanoate + H2O | cytosol | 4.2.1.9 | ilvD [b3771] | -
2-isopropylmalate synthase | 3-Methyl-2-oxobutanoate + Acetyl-CoA + H2O => 3-Carboxy-3-hydroxy-4-methylpentanoate + CoA + H+ | cytosol | 2.3.3.13 | leuA [b0074] | -
2-isopropylmalate hydratase | 2-Isopropylmaleate + H2O <=> 3-Carboxy-3-hydroxy-4-methylpentanoate | cytosol | 4.2.1.33 | leuD [b0071] and leuC [b0072] | -
Valine transaminase | 2-Oxoglutarate + L-Valine <=> 3-Methyl-2-oxobutanoate + L-Glutamate | cytosol | 2.6.1.42, 2.6.1.6 | ilvE [b3770] | -
Valine-pyruvate aminotransferase | 3-Methyl-2-oxobutanoate + L-Alanine <=> Pyruvate + L-Valine | cytosol | 2.6.1.66 | avtA [b3572] | -
2-aceto-2-hydroxybutanoate synthase | 2-Oxobutanoate + H+ + Pyruvate => (S)-2-Aceto-2-hydroxybutanoate + CO2 | cytosol | 2.2.1.6 | (ilvI [b0077] and ilvH [b0078]) or (ilvN [b3670] and ilvB [b3671]) | -
Ketol-acid reductoisomerase (2-Acetolactate) | (S)-2-Aceto-2-hydroxybutanoate + H+ + NADPH <=> (R)-2,3-Dihydroxy-3-methylpentanoate + NADP+ | cytosol | 1.1.1.86 | ilvC [b3774] | -
Dihydroxy-acid dehydratase (2,3-dihydroxy-3-methylpentanoate) | (R)-2,3-Dihydroxy-3-methylpentanoate => (S)-3-Methyl-2-oxopentanoate + H2O | cytosol | 4.2.1.9 | ilvD [b3771] | -
Isoleucine transaminase | 2-Oxoglutarate + L-Isoleucine <=> (S)-3-Methyl-2-oxopentanoate + L-Glutamate | cytosol | 2.6.1.42 | ilvE [b3770] | -
Leucine transaminase (irreversible) | 4-Methyl-2-oxopentanoate + L-Glutamate => 2-Oxoglutarate + L-Leucine | cytosol | 2.6.1.42, 2.6.1.6, 2.6.1.67 | ilvE [b3770] or tyrB [b4054] | -
Acetolactate synthase | H+ + 2 Pyruvate => (S)-2-Acetolactate + CO2 | cytosol | 2.2.1.6 | (ilvI [b0077] and ilvH [b0078]) or (ilvN [b3670] and ilvB [b3671]) | -
Ketol-acid reductoisomerase (2,3-dihydroxy-3-methylbutanoate) | (R)-2,3-Dihydroxy-3-methylbutanoate + NADP+ <=> (S)-2-Acetolactate + H+ + NADPH | cytosol | 1.1.1.383, 1.1.1.86 | ilvC [b3774] | -
3-isopropylmalate dehydrogenase | 3-Carboxy-2-hydroxy-4-methylpentanoate + NAD+ => 3-Carboxy-4-methyl-2-oxopentanoate + H+ + NADH | cytosol | 1.1.1.85 | leuB [b0073] | -
2-Oxo-4-methyl-3-carboxypentanoate decarboxylation | 3-Carboxy-4-methyl-2-oxopentanoate + H+ => 4-Methyl-2-oxopentanoate + CO2 | cytosol | 1.1.1.85 | none (spontaneous) | -
3-isopropylmalate dehydratase | 3-Carboxy-2-hydroxy-4-methylpentanoate <=> 2-Isopropylmaleate + H2O | cytosol | 4.2.1.33 | leuD [b0071] and leuC [b0072] | -
L-threonine deaminase | L-Threonine => 2-Oxobutanoate + Ammonium | cytosol | 4.3.1.19 | tdcB [b3117] or ilvA [b3772] | -

Subsystem: Valine, leucine, and isoleucine metabolism